Organism: Bos taurus
Category: Metabolic

Summary:
A triglyceride (TG, triacylglycerol, TAG, or triacylglyceride) is an ester derived from glycerol and three fatty acids. Triglycerides are the main constituents of body fat in humans and other animals, as well as vegetable fat. They are also present in the blood to enable the bidirectional transference of adipose fat and blood glucose from the liver, and are a major component of human skin oils (Wikipedia). De novo biosynthesis of triglycerides is also known as the phosphatidic acid pathway, and it is mainly associated with the liver and adipose tissue. All membrane-localized enzymes are coloured dark green in the image. First, dihydroxyacetone phosphate (or glycerone phosphate) from glycolysis is used by the cytosolic enzyme glycerol-3-phosphate dehydrogenase [NAD(+)] to synthesize sn-glycerol 3-phosphate. Second, the mitochondrial outer membrane enzyme glycerol-3-phosphate acyltransferase esterifies an acyl-group to the sn-1 position of sn-glycerol 3-phosphate to form 1-acyl-sn-glycerol 3-phosphate (lysophosphatidic acid or LPA). The next three steps are localized to the endoplasmic reticulum membrane. The enzyme 1-acyl-sn-glycerol-3-phosphate acyltransferase converts LPA into phosphatidic acid (1,2-diacyl-sn-glycerol 3-phosphate) by esterifying an acyl-group to the sn-2 position of the glycerol backbone. Next, magnesium-dependent phosphatidate phosphatase catalyzes the conversion of phosphatidic acid into diacylglycerol. Last, the enzyme diacylglycerol O-acyltransferase synthesizes triacylglycerol from diacylglycerol and a fatty acyl-CoA.

Proteins:
Glycerol-3-phosphate dehydrogenase [NAD(+)], cytoplasmic (GPD1, Q5EA88); Dihydroxyacetone phosphate acyltransferase (GNPAT, A4IF87); Lipin 1 (LPIN1, E1BPE8); Diacylglycerol O-acyltransferase 1 (DGAT1, Q8MK44); 1-acyl-sn-glycerol-3-phosphate acyltransferase alpha (AGPAT1, Q95JH2)

Metabolites:
Anteisotridecanoyl-CoA; Coenzyme A; DG(i-21:0/16:0/0:0); Dihydroxyacetone phosphate; Glycerol 3-phosphate; Hydrogen Ion; Isoheneicosanoyl-CoA; LPA(i-21:0/0:0); NAD; NADH; PA(i-21:0/16:0); Palmityl-CoA; Phosphate; TG(i-21:0/16:0/a-13:0); Water

Reactions:
1. NADH + Dihydroxyacetone phosphate + Hydrogen Ion => NAD + Glycerol 3-phosphate; catalysed by Glycerol-3-phosphate dehydrogenase [NAD(+)], cytoplasmic (GPD1)
2. Isoheneicosanoyl-CoA + Glycerol 3-phosphate => Coenzyme A + LPA(i-21:0/0:0); catalysed by Dihydroxyacetone phosphate acyltransferase (GNPAT)
3. Transport: LPA(i-21:0/0:0) [Mitochondrial Outer Membrane] => LPA(i-21:0/0:0) [Endoplasmic Reticulum Membrane]
4. Palmityl-CoA + LPA(i-21:0/0:0) => Coenzyme A + PA(i-21:0/16:0); catalysed by 1-acyl-sn-glycerol-3-phosphate acyltransferase alpha (AGPAT1)
5. Water + PA(i-21:0/16:0) => DG(i-21:0/16:0/0:0) + Phosphate; catalysed by Lipin 1 (LPIN1)
6. Anteisotridecanoyl-CoA + DG(i-21:0/16:0/0:0) => Coenzyme A + TG(i-21:0/16:0/a-13:0); catalysed by Diacylglycerol O-acyltransferase 1 (DGAT1)

Linked pathways:
Glycolysis via Dihydroxyacetone phosphate

Pathway: De Novo Triacylglycerol Biosynthesis TG(i-21:0/16:0/a-13:0) (SMP0111349, PW112392)